Pentose phosphate pathway in an organism or community that the file does not name
Subsystem of JX_bin_39_pep (JianfengLiu1/Biohydrogen_GEMs_iMeta), a genome-scale metabolic model of an organism or community that the file does not name. It holds 9 reactions and 6 genes.
The model file names no subsystems; reactions are grouped by the subsystem or pathway that their identifiers have in BiGG, VMH, KEGG or MetaCyc, so a group may be only a fragment of its pathway.

- 6-Phospho-D-gluconate -> 2-Dehydro-3-deoxy-D-gluconate 6-phosphate + H2O in the cytosol. 6-phosphogluconate dehydratase (EC 4.2.1.12), encoded by JX_bin_39_GM000571.
- 2-Dehydro-3-deoxy-D-gluconate 6-phosphate -> Glyceraldehyde 3-phosphate + Pyruvate in the cytosol. 2-dehydro-3-deoxy-phosphogluconate aldolase (EC 4.1.2.14, 4.1.2.55), no gene assigned.
- Alpha-D-Ribose 5-phosphate + D-Xylulose 5-phosphate <-> Glyceraldehyde 3-phosphate + Sedoheptulose 7-phosphate in the cytosol. Transketolase (EC 2.2.1.1), encoded by JX_bin_39_GM000363 or JX_bin_39_GM000364.
- D-Erythrose 4-phosphate + D-Xylulose 5-phosphate <-> D-Fructose 6-phosphate + Glyceraldehyde 3-phosphate in the cytosol. Transketolase (EC 2.2.1.1), encoded by JX_bin_39_GM000363 or JX_bin_39_GM000364.
- ATP + Sedoheptulose 7-phosphate -> ADP + H+ + Sedoheptulose 1,7-bisphosphate in the cytosol. Phosphofructokinase (s7p) (EC 2.7.1.11), encoded by JX_bin_39_GM000346.
- Sedoheptulose 1,7-bisphosphate <-> Dihydroxyacetone phosphate + D-Erythrose 4-phosphate in the cytosol. Sedoheptulose 1,7-bisphosphate D-glyceraldehyde-3-phosphate-lyase (EC 4.1.2.13), no gene assigned.
- D-Glucose 6-phosphate <-> Beta D glucose 6 phosphate in the cytosol. Glucose 6 phosphate isomerase (EC 5.1.3.15, 5.3.1.9), no gene assigned.
- Alpha-D-Ribose 5-phosphate <-> D-Ribulose 5-phosphate in the cytosol. Ribose-5-phosphate isomerase (EC 5.3.1.6), encoded by JX_bin_39_GM000231.
- D-Ribulose 5-phosphate <-> D-Xylulose 5-phosphate in the cytosol. Ribulose 5-phosphate 3-epimerase (EC 5.1.3.1), encoded by JX_bin_39_GM000218.